One subsystem of GCA_000297775.1 (dienerlab/2026_strain_course), a genome-scale metabolic model of an organism or community that the file does not name: 24 reactions and 9 genes.

- 2-Phospho-D-glycerate <-> H2O + Phosphoenolpyruvate in the cytosol. 2-phospho-D-glycerate hydro-lyase (phosphoenolpyruvate-forming) (EC 4.2.1.11), encoded by JH815517_1_87.
- NAD + L-Lactate <-> H+ + NADH + Pyruvate in the cytosol. (S)-Lactate:NAD+ oxidoreductase (EC 1.1.1.27), encoded by JH815513_1_413.
- D-glucose-6-phosphate <-> D-fructose-6-phosphate in the cytosol. D-glucose-6-phosphate aldose-ketose-isomerase (EC 5.3.1.9), encoded by JH815514_1_108.
- D-fructose-6-phosphate + Glyceraldehyde3-phosphate <-> D-Xylulose5-phosphate + D-Erythrose4-phosphate in the cytosol. D-Fructose 6-phosphate:D-glyceraldehyde-3-phosphate glycolaldehyde transferase (EC 2.2.1.1), encoded by JH815518_1_96.
- D-Ribulose5-phosphate <-> D-Xylulose5-phosphate in the cytosol. D-Ribulose-5-phosphate 3-epimerase (EC 5.1.3.1), encoded by JH815514_1_395.
- Glyceraldehyde3-phosphate + Sedoheptulose7-phosphate <-> ribose-5-phosphate + D-Xylulose5-phosphate in the cytosol. Sedoheptulose-7-phosphate:D-glyceraldehyde-3-phosphate glycolaldehyde transferase (EC 2.2.1.1), encoded by JH815518_1_96.
- ribose-5-phosphate <-> D-Ribulose5-phosphate in the cytosol. D-ribose-5-phosphate aldose-ketose-isomerase (EC 5.3.1.6), encoded by JH815518_1_176.
- alpha-D-Ribose 5-phosphate <-> D-Ribulose5-phosphate in the cytosol. D-ribose-5-phosphate aldose-ketose-isomerase (EC 5.3.1.6), encoded by JH815518_1_176.
- ribose-5-phosphate + Aminofructose 6-phosphate <-> Sedoheptulose7-phosphate + Iminoerythrose 4-phosphate in the cytosol. sedoheptulose-7-phosphate:D-glyceraldehyde-3-phosphate glycolaldehydetransferase (EC 2.2.1.1), encoded by JH815518_1_96.
- TPP + Sedoheptulose7-phosphate <-> ribose-5-phosphate + 2-(1,2-Dihydroxyethyl)-TPP in the cytosol. D-Sedoheptulose-7-phosphate:thiamin diphosphate glycolaldehydetransferase (EC 2.2.1.1), encoded by JH815518_1_96.
- TPP + D-Xylulose5-phosphate <-> Glyceraldehyde3-phosphate + 2-(1,2-Dihydroxyethyl)-TPP in the cytosol. D-xylulose-5-phosphate:thiamin diphosphate glycolaldehydetransferase (EC 2.2.1.1), encoded by JH815518_1_96.
- Phosphate + NAD + Glyceraldehyde3-phosphate <-> H+ + NADH + 1,3-Bisphospho-D-glycerate in the cytosol. D-Glyceraldehyde-3-phosphate:NAD+ oxidoreductase(phosphorylating) (EC 1.2.1.12), encoded by JH815518_1_97.
- ATP + 3-Phosphoglycerate <-> ADP + 1,3-Bisphospho-D-glycerate in the cytosol. ATP:3-phospho-D-glycerate 1-phosphotransferase (EC 2.7.2.3), encoded by JH815518_1_98.
- Glyceraldehyde3-phosphate + Sedoheptulose7-phosphate <-> D-Xylulose5-phosphate + alpha-D-Ribose 5-phosphate in the cytosol. Sedoheptulose-7-phosphate:D-glyceraldehyde-3-phosphate glycolaldehyde transferase (EC 2.2.1.1), encoded by JH815518_1_96.
- Glyceraldehyde3-phosphate + 6-O-phosphonato-beta-D-fructofuranose <-> D-Xylulose5-phosphate + D-Erythrose4-phosphate in the cytosol. beta-D-Fructose 6-phosphate:D-glyceraldehyde-3-phosphate glycolaldehyde transferase (EC 2.2.1.1), encoded by JH815518_1_96.
- Aminofructose 6-phosphate + alpha-D-Ribose 5-phosphate <-> Sedoheptulose7-phosphate + Iminoerythrose 4-phosphate in the cytosol. sedoheptulose-7-phosphate:D-glyceraldehyde-3-phosphate glycolaldehydetransferase (EC 2.2.1.1), encoded by JH815518_1_96.
- TPP + Sedoheptulose7-phosphate <-> 2-(1,2-Dihydroxyethyl)-TPP + alpha-D-Ribose 5-phosphate in the cytosol. D-Sedoheptulose-7-phosphate:thiamin diphosphate glycolaldehydetransferase (EC 2.2.1.1), encoded by JH815518_1_96.
- beta-D-Glucose 6-phosphate <-> D-fructose-6-phosphate in the cytosol. beta-D-Glucose 6-phosphate ketol-isomerase (EC 5.3.1.9), encoded by JH815514_1_108.
- 2-Phospho-D-glycerate <-> 3-Phosphoglycerate in the cytosol. 2-Phospho-D-glycerate 2,3-phosphomutase (EC 5.4.2.12), encoded by JH815516_1_181.
- D-glucose-6-phosphate <-> beta-D-Glucose 6-phosphate in the cytosol. alpha-D-Glucose 6-phosphate ketol-isomerase (EC 5.3.1.9), encoded by JH815514_1_108.
- NAD + 3-Mercaptolactate <-> H+ + NADH + Mercaptopyruvate in the cytosol. 3-Mercaptolactate:NAD+ oxidoreductase (EC 1.1.1.27), encoded by JH815513_1_413.
- 3-Phospho-D-erythronate <-> H2O + Phosphoenol-4-deoxy-3-tetrulosonate in the cytosol. 3-Phospho-D-erythronate hydro-lyase (EC 4.2.1.11), encoded by JH815517_1_87.
- 6-O-phosphonato-alpha-D-glucopyranose <-> 6-O-phosphonato-beta-D-fructofuranose in the cytosol. alpha-D-Glucose 6-phosphate ketol-isomerase (EC 5.3.1.9), encoded by JH815514_1_108.
- L-ribulose-5-phosphate <-> L-Xylulose 5-phosphate in the cytosol. Ribulose Phosphate 3 Epimerase (EC 5.1.3.1), encoded by JH815514_1_395.

Subsystem: BIFIDOSHUNT2